SRR9205697.asm1 (Gibbons-Lab/2021_microbiome_course_data): Nucleotide Salvage Pathway
Organism: an organism or community that the file does not name
102 reactions and 45 genes.
The model file names no subsystems; reactions are grouped by the subsystem or pathway that their identifiers have in BiGG, VMH, KEGG or MetaCyc, so a group may be only a fragment of its pathway.

- 3 UMP + H2O => Phosphate + Uridine in the periplasm. 3'-nucleotidase (UMP) (periplasm) (EC 3.1.3.6), encoded by k141_65_4.
- 3 CMP + H2O => Cytidine + Phosphate in the periplasm. 3'-nucleotidase (CMP) (periplasm) (EC 3.1.3.6), encoded by k141_33_111 or k141_65_4.
- 3 AMP + H2O => Adenosine + Phosphate in the periplasm. 3'-nucleotidase (AMP) (periplasm) (EC 3.1.3.6), encoded by k141_33_111 or k141_65_4.
- Guanosine 3 phosphate + H2O => Guanosine + Phosphate in the periplasm. 3'-nucleotidase (GMP) (periplasm) (EC 3.1.3.6), encoded by k141_65_4.
- AMP + ATP <=> 2 ADP in the cytosol. Adenylate kinase (EC 2.7.4.3), encoded by k141_18_351.
- AMP + GTP <=> ADP + GDP in the cytosol. Adentylate kinase (GTP) (EC 2.7.4.10, 2.7.4.4), encoded by k141_18_351 or k141_59_161.
- ADPribose + H2O => AMP + 2 H+ + Alpha-D-Ribose 5-phosphate in the cytosol. ADPribose diphosphatase (EC 3.6.1.13), encoded by k141_14_46 or k141_34_2.
- 2 ATP + H+ => P1,P4-Bis(5'-adenosyl) tetraphosphate + Diphosphate in the cytosol. Ap4A synthetase (EC 2.7.7), encoded by k141_33_208.
- P1,P4-Bis(5'-adenosyl) tetraphosphate + H2O => 2 ADP + 2 H+ in the cytosol. Ap4A hydrolase (EC 3.6.1.41), no gene assigned.
- ATP + H2O + H+ => ITP + Ammonium in the cytosol. ATP amine hydrolysis (spontaneous) (EC 3.5.4.17, 3.5.4.18), spontaneous (no gene).
- AMP + ITP <=> ADP + IDP in the cytosol. Adentylate kinase (ITP), encoded by k141_18_351.
- H2O + ITP => H+ + IDP + Phosphate in the cytosol. Nucleoside-triphosphatase (ITP) (EC 3.6.1.5), encoded by k141_18_132.
- H2O + ITP => H+ + IMP + Diphosphate in the cytosol. Nucleoside triphosphate pyrophosphorylase (itp) (EC 3.6.1.-, 3.6.1.8, 3.6.1.9), encoded by k141_22_89 or k141_59_63.
- H2O + IMP => Inosine + Phosphate in the cytosol. 5'-nucleotidase (IMP) (EC 3.1.3.5, 3.1.3.99), encoded by k141_33_111.
- Inosine + Phosphate <=> Hypoxanthine + Alpha-D-Ribose 1-phosphate in the cytosol. Purine-nucleoside phosphorylase (Inosine) (EC 2.4.2.1, 2.4.2.15), encoded by k141_32_61 or k141_59_23.
- Hypoxanthine + 5-Phospho-alpha-D-ribose 1-diphosphate => IMP + Diphosphate in the cytosol. Hypoxanthine phosphoribosyltransferase (Hypoxanthine) (EC 2.4.2.8), encoded by k141_5_52.
- Deoxyinosine + Phosphate <=> 2-Deoxy-D-ribose 1-phosphate + Hypoxanthine in the cytosol. Purine-nucleoside phosphorylase (Deoxyinosine) (EC 2.4.2.1, 2.4.2.4), encoded by k141_32_61 or k141_59_23.
- Deoxyuridine + Phosphate <=> 2-Deoxy-D-ribose 1-phosphate + Uracil in the cytosol. Deoxyuridine phosphorylase (EC 2.4.2.1, 2.4.2.2, 2.4.2.3, 2.4.2.4), encoded by k141_32_61 or k141_59_23.
- Deoxyadenosine + Phosphate <=> 2-Deoxy-D-ribose 1-phosphate + Adenine in the cytosol. Purine-nucleoside phosphorylase (Deoxyadenosine) (EC 2.4.2.1), encoded by k141_32_61 or k141_59_23.
- Deoxyguanosine + Phosphate <=> 2-Deoxy-D-ribose 1-phosphate + Guanine in the cytosol. Purine-nucleoside phosphorylase (Deoxyguanosine) (EC 2.4.2.1, 2.4.2.4), encoded by k141_32_61 or k141_59_23.
- Phosphate + Thymidine <=> 2-Deoxy-D-ribose 1-phosphate + Thymine in the cytosol. Thymidine phosphorylase (EC 2.4.2.2, 2.4.2.4), encoded by k141_32_61.
- Guanine + H2O + H+ => Ammonium + Xanthine in the cytosol. Guanine deaminase (EC 3.5.4.3), encoded by k141_45_21.
- Phosphate + Xanthosine <=> Alpha-D-Ribose 1-phosphate + Xanthine in the cytosol. Purine-nucleoside phosphorylase (Xanthosine) (EC 2.4.2.-, 2.4.2.1), encoded by k141_32_61 or k141_59_23.
- Adenosine + Phosphate <=> Adenine + Alpha-D-Ribose 1-phosphate in the cytosol. Purine-nucleoside phosphorylase (Adenosine) (EC 2.4.2.1), encoded by k141_32_61 or k141_59_23.
- Adenine + 5-Phospho-alpha-D-ribose 1-diphosphate => AMP + Diphosphate in the cytosol. Adenine phosphoribosyltransferase (EC 2.4.2.7, 2.4.2.8), encoded by k141_5_52 or k141_6_189.
- Guanosine + Phosphate <=> Guanine + Alpha-D-Ribose 1-phosphate in the cytosol. Purine-nucleoside phosphorylase (Guanosine) (EC 2.4.2.1, 2.4.2.15), encoded by k141_32_61 or k141_59_23.
- Guanine + 5-Phospho-alpha-D-ribose 1-diphosphate => GMP + Diphosphate in the cytosol. Guanine phosphoribosyltransferase (EC 2.4.2.22, 2.4.2.7, 2.4.2.8), encoded by k141_5_52 or k141_6_189.
- ATP + GMP <=> ADP + GDP in the cytosol. Guanylate kinase (GMP:ATP) (EC 2.7.4.8), encoded by k141_59_161 or k141_65_41.
- GMP + H2O => Guanosine + Phosphate in the cytosol. 5'-nucleotidase (GMP) (EC 3.1.3.5), encoded by k141_18_344 or k141_33_111.
- Phosphate + Uridine <=> Alpha-D-Ribose 1-phosphate + Uracil in the cytosol. Pyrimidine-nucleoside phosphorylase (uracil) (EC 2.4.2.2, 2.4.2.3), encoded by k141_59_23.
- 5-Phospho-alpha-D-ribose 1-diphosphate + Uracil => Diphosphate + UMP in the cytosol. Uracil phosphoribosyltransferase (EC 2.4.2.9), encoded by k141_18_30.
- H2O + UMP => Phosphate + Uridine in the cytosol. 5'-nucleotidase (UMP) (EC 3.1.3.5), encoded by k141_18_344 or k141_33_111.
- ATP + Uridine => ADP + H+ + UMP in the cytosol. Uridine kinase  ATPUridine (EC 2.7.1.213, 2.7.1.48), encoded by k141_18_343 or k141_29_32.
- ATP + UMP <=> ADP + UDP in the cytosol. UMP kinase (EC 2.7.4.14, 2.7.4.22, 2.7.4.4), encoded by k141_18_158 or k141_18_351 or k141_18_43 or k141_32_72 or (k141_18_158 and k141_18_43).
- GTP + Uridine => GDP + H+ + UMP in the cytosol. Uridine kinase (GTP:Uridine) (EC 2.7.1.48), encoded by k141_18_343 or k141_29_32.
- 5-Phospho-alpha-D-ribose 1-diphosphate + Xanthine => Diphosphate + Xanthosine 5'-phosphate in the cytosol. Xanthine phosphoribosyltransferase (EC 2.4.2.22, 2.4.2.8), encoded by k141_5_52.
- H2O + Xanthosine 5'-phosphate => Phosphate + Xanthosine in the cytosol. 5'-nucleotidase (XMP) (EC 3.1.3.5), encoded by k141_18_344 or k141_33_111.
- Cytosine + H2O + H+ => Ammonium + Uracil in the cytosol. Cytosine deaminase (EC 3.5.4.1), encoded by k141_61_7.
- ATP + CMP <=> ADP + CDP in the cytosol. Cytidylate kinase (CMP) (EC 2.7.4.14, 2.7.4.25), encoded by k141_18_43 or k141_32_72.
- ATP + CDP <=> ADP + CTP in the cytosol. Nucleoside-diphosphate kinase (ATP:CDP) (EC 2.7.4.6), encoded by k141_18_351.
- CTP + H2O => CDP + H+ + Phosphate in the cytosol. Nucleoside-triphosphatase (CTP) (EC 3.6.1.15, 3.6.1.5), encoded by k141_18_132.
- CDP + H+ + Phosphoenolpyruvate => CTP + Pyruvate in the cytosol. Pyruvate kinase(4) (EC 2.7.1.40), encoded by k141_5_57.
- CTP + H2O => CMP + H+ + Diphosphate in the cytosol. Nucleoside triphosphate pyrophosphorylase (ctp) (EC 3.6.1.65, 3.6.1.8, 3.6.1.9), encoded by k141_53_18 or k141_59_63.
- CTP + Reduced thioredoxin => DCTP + H2O + Oxidized thioredoxin in the cytosol. Ribonucleoside triphosphate reductase  CTP (EC 1.17.4.2), encoded by k141_45_71 or k141_59_36.
- DCTP + H2O + H+ => DUTP + Ammonium in the cytosol. DCTP deaminase (EC 3.5.4.13), encoded by k141_32_58.
- DUTP + H2O => DUMP + H+ + Diphosphate in the cytosol. DUTP diphosphatase (EC 3.6.1.-, 3.6.1.23, 3.6.1.9), encoded by k141_22_89 or k141_53_18 or k141_59_63.
- DUMP + H2O => Deoxyuridine + Phosphate in the cytosol. 5'-nucleotidase (dUMP) (EC 3.1.3.5, 3.1.3.89), encoded by k141_18_344 or k141_33_111.
- ATP + Deoxyuridine => ADP + DUMP + H+ in the cytosol. Deoxyuridine kinase (ATP:Deoxyuridine) (EC 2.7.1.145, 2.7.1.21), encoded by k141_18_98.
- DUMP + 5,10-Methylenetetrahydrofolate => 7,8-Dihydrofolate + DTMP in the cytosol. Thymidylate synthase (EC 2.1.1.45), encoded by k141_6_92.
- ATP + DTMP <=> ADP + DTDP in the cytosol. DTMP kinase (EC 2.7.4.12, 2.7.4.13, 2.7.4.9), encoded by k141_65_41.
- ATP + DTDP <=> ADP + DTTP in the cytosol. Nucleoside-diphosphate kinase (ATP:dTDP) (EC 2.7.4.6), encoded by k141_18_351.
- DTTP + H2O => DTMP + H+ + Diphosphate in the cytosol. Nucleoside triphosphate pyrophosphorylase (dttp) (EC 3.6.1.19, 3.6.1.9), encoded by k141_33_65 or k141_53_18 or k141_59_63.
- DTMP + H2O => Phosphate + Thymidine in the cytosol. 5'-nucleotidase (dTMP) (EC 3.1.3.35, 3.1.3.5, 3.1.3.89), encoded by k141_18_344 or k141_33_111.
- ATP + Thymidine => ADP + DTMP + H+ in the cytosol. Thymidine kinase (ATP:thymidine) (EC 2.7.1.145, 2.7.1.21), encoded by k141_18_98 or k141_65_41.
- ATP + DUMP <=> ADP + DUDP in the cytosol. Uridylate kinase (dUMP) (EC 2.7.4.13, 2.7.4.4, 2.7.4.9), encoded by k141_18_158 or k141_18_351 or k141_18_43 or k141_65_41.
- ATP + DUDP <=> ADP + DUTP in the cytosol. Nucleoside-diphosphate kinase (ATP:dUDP) (EC 2.7.4.6), encoded by k141_18_351.
- ATP + DCDP <=> ADP + DCTP in the cytosol. Nucleoside-diphosphate kinase (ATP:dCDP) (EC 2.7.4.6), encoded by k141_18_351.
- DCTP + H2O => DCMP + H+ + Diphosphate in the cytosol. Nucleoside triphosphate pyrophosphorylase (dctp) (EC 3.6.1.12, 3.6.1.65, 3.6.1.9), encoded by k141_53_18 or k141_59_63.
- ATP + DCMP <=> ADP + DCDP in the cytosol. Cytidylate kinase (dCMP) (EC 2.7.4.13, 2.7.4.14, 2.7.4.25), encoded by k141_18_43.
- DCMP + H2O => Deoxycytidine + Phosphate in the cytosol. 5'-nucleotidase (dCMP) (EC 3.1.3.5, 3.1.3.89), encoded by k141_18_344 or k141_33_111.
- Deoxycytidine + H2O + H+ => Deoxyuridine + Ammonium in the cytosol. Deoxycytidine deaminase (EC 3.5.4.5), encoded by k141_32_58.
- CDP + Reduced thioredoxin => DCDP + H2O + Oxidized thioredoxin in the cytosol. Ribonucleoside-diphosphate reductase (CDP) (EC 1.17.4.1), encoded by k141_18_302 or k141_22_65 or k141_45_71 or k141_59_36 or (k141_18_302 and k141_59_36).
- 2 GTP => Cyclic diguanosine monophosphate + 2 Diphosphate in the cytosol. Diguanylate cyclase, encoded by k141_18_67 or k141_22_48 or k141_50_5.
- GTP + 2 H2O => GMP + 2 H+ + 2 Phosphate in the cytosol. GTP diphosphohydrolase (EC 3.6.1.5), encoded by k141_59_195.
- GTP + H2O + H+ => Ammonium + XTP in the cytosol. GTP amine hydrolysis (spontaneous), spontaneous (no gene).
- H2O + XTP => H+ + Diphosphate + Xanthosine 5'-phosphate in the cytosol. Nucleoside triphosphate pyrophosphorylase (xtp) (EC 3.6.1.-, 3.6.1.66), encoded by k141_22_89 or k141_59_63.
- 5-Phosphoguanylyl(3->5)guanosine + H2O => 2 GMP + H+ in the cytosol. Linear diguanylate phosphodiesterase, no gene assigned.
- ATP + GDP <=> ADP + GTP in the cytosol. Nucleoside-diphosphate kinase (ATP:GDP) (EC 2.7.4.6), encoded by k141_18_351.
- ATP + UDP <=> ADP + UTP in the cytosol. Nucleoside-diphosphate kinase (ATP:UDP) (EC 2.7.4.6), encoded by k141_18_351.
- H2O + UTP => H+ + Diphosphate + UMP in the cytosol. Nucleoside triphosphate pyrophosphorylase (utp) (EC 3.6.1.8, 3.6.1.9), encoded by k141_22_89 or k141_33_65 or k141_59_63.
- Reduced thioredoxin + UTP => DUTP + H2O + Oxidized thioredoxin in the cytosol. Ribonucleoside triphosphate reductase  UTP (EC 1.17.4.2), encoded by k141_45_71 or k141_59_36.
- Flavodoxin (reduced) - obsolete + UTP => DUTP + Flavodoxin (oxidized) - obsolete + H2O in the cytosol. Ribonucleoside-triphosphate reductase (UTP) (flavodoxin), no gene assigned.
- ATP + H+ + Nicotinate D-ribonucleotide <=> Deamino-NAD+ + Diphosphate in the cytosol. Nicotinate-nucleotide adenylyltransferase (EC 2.7.7.1, 2.7.7.18), encoded by k141_59_162.
- H2O + UMP => Phosphate + Uridine in the periplasm. 5'-nucleotidase (UMP) (EC 3.1.3.5), encoded by k141_65_4.
- CMP + H2O => Cytidine + Phosphate in the cytosol. 5'-nucleotidase (CMP) (EC 3.1.3.5, 3.1.3.91), encoded by k141_18_344 or k141_33_111.
- ATP + Cytidine => ADP + CMP + H+ in the cytosol. ATP:cytidine 5'-phosphotransferase (EC 2.7.1.213, 2.7.1.48), encoded by k141_18_343 or k141_29_32.
- Cytidine + GTP => CMP + GDP + H+ in the cytosol. Cytidine kinase (GTP) (EC 2.7.1.213, 2.7.1.48), encoded by k141_18_343 or k141_29_32.
- AMP + H2O => Adenosine + Phosphate in the cytosol. 5'-nucleotidase (AMP) (EC 3.1.3.5), encoded by k141_18_344 or k141_33_111.
- Adenosine + H2O + H+ => Inosine + Ammonium in the cytosol. Adenosine deaminase (EC 3.5.4.4), encoded by k141_61_7.
- Adenosine + ATP => ADP + AMP + H+ in the cytosol. Adenosine kinase (EC 2.7.1.20, 2.7.1.74), encoded by k141_18_351 or k141_6_107.
- GTP + H2O => GDP + H+ + Phosphate in the cytosol. Nucleoside-triphosphatase (GTP) (EC 3.6.1.15, 3.6.1.5, 3.6.5.1, 3.6.5.2, 3.6.5.3, 3.6.5.4, 3.6.5.5, 3.6.5.6), encoded by k141_18_132 or k141_18_29 or k141_33_175 or k141_40_6 or k141_45_160 or (k141_22_89 and k141_33_175 and k141_6_58).
- GTP + H2O => GMP + H+ + Diphosphate in the cytosol. Nucleoside triphosphate pyrophosphorylase (gtp) (EC 3.6.1.-, 3.6.1.8, 3.6.1.9), encoded by k141_22_89 or k141_59_63.
- ATP + H2O => AMP + H+ + Diphosphate in the cytosol. Nucleoside triphosphate pyrophosphorylase (atp) (EC 3.6.1.8, 3.6.1.9), encoded by k141_59_63.
- H+ + Phosphoenolpyruvate + UDP => Pyruvate + UTP in the cytosol. Pyruvate kinase(2) (EC 2.7.1.40), encoded by k141_5_57.
- GDP + H+ + Phosphoenolpyruvate => GTP + Pyruvate in the cytosol. Pyruvate kinase(3) (EC 2.7.1.40), encoded by k141_5_57.
- ADP + Reduced thioredoxin => DADP + H2O + Oxidized thioredoxin in the cytosol. Ribonucleoside-diphosphate reductase (ADP) (EC 1.17.4.1), encoded by k141_18_302 or k141_22_65 or k141_45_71 or k141_59_36 or (k141_18_302 and k141_59_36).
- ATP + DAMP <=> ADP + DADP in the cytosol. Deoxyadenylate kinase (EC 2.7.4.11, 2.7.4.13, 2.7.4.3), encoded by k141_18_351.
- ATP + DADP <=> ADP + DATP in the cytosol. Nucleoside-diphosphate kinase (ATP:dADP) (EC 2.7.4.6), encoded by k141_18_351.
- DATP + H2O + H+ => DITP(4-) + Ammonium in the cytosol. DATP amine hydrolysis (spontaneous), spontaneous (no gene).
- DITP(4-) + H2O => DIMP C10H12N4O7P + H+ + Diphosphate in the cytosol. Nucleoside triphosphate pyrophosphorylase (ditp) (EC 3.6.1.-, 3.6.1.66), encoded by k141_22_89 or k141_59_63.
- DIMP C10H12N4O7P + H2O => Deoxyinosine + Phosphate in the cytosol. 5'-nucleotidase (dIMP), encoded by k141_33_111.
- DATP + H2O => DAMP + H+ + Diphosphate in the cytosol. Nucleoside triphosphate pyrophosphorylase (datp) (EC 3.6.1.19, 3.6.1.9), encoded by k141_59_63.
- DAMP + H2O => Deoxyadenosine + Phosphate in the cytosol. 5'-nucleotidase (dAMP) (EC 3.1.3.5, 3.1.3.89), encoded by k141_18_344 or k141_33_111.
- Deoxyadenosine + H2O + H+ => Deoxyinosine + Ammonium in the cytosol. Deoxyadenosine deaminase (EC 3.5.4.4), encoded by k141_61_7.
- GDP + Reduced thioredoxin => DGDP + H2O + Oxidized thioredoxin in the cytosol. Ribonucleoside-diphosphate reductase (GDP) (EC 1.17.4.1), encoded by k141_18_302 or k141_22_65 or k141_45_71 or k141_59_36 or (k141_18_302 and k141_59_36).
- ATP + DGMP <=> ADP + DGDP in the cytosol. Deoxyguanylate kinase (dGMP:ATP) (EC 2.7.4.12, 2.7.4.13, 2.7.4.8), encoded by k141_59_161 or k141_65_41.
- ATP + DGDP <=> ADP + DGTP in the cytosol. Nucleoside-diphosphate kinase (ATP:dGDP) (EC 2.7.4.6), encoded by k141_18_351.
- DGTP + H2O => DGMP + H+ + Diphosphate in the cytosol. Nucleoside triphosphate pyrophosphorylase (dgtp) (EC 3.6.1.-, 3.6.1.19, 3.6.1.9), encoded by k141_22_89 or k141_59_63.
- DGMP + H2O => Deoxyguanosine + Phosphate in the cytosol. 5'-nucleotidase (dGMP) (EC 3.1.3.5, 3.1.3.89), encoded by k141_18_344 or k141_33_111.
- Reduced thioredoxin + UDP => DUDP + H2O + Oxidized thioredoxin in the cytosol. Ribonucleoside-diphosphate reductase (UDP) (EC 1.17.4.1), encoded by k141_18_302 or k141_22_65 or k141_45_71 or k141_59_36 or (k141_18_302 and k141_59_36).
- ATP + Reduced thioredoxin => DATP + H2O + Oxidized thioredoxin in the cytosol. Ribonucleoside triphosphate reductase  ATP (EC 1.17.4.2), encoded by k141_45_71 or k141_59_36.
- GTP + Reduced thioredoxin => DGTP + H2O + Oxidized thioredoxin in the cytosol. Ribonucleoside triphosphate reductase  GTP (EC 1.17.4.2), encoded by k141_45_71 or k141_59_36.

Genes: k141_65_4, k141_33_111, k141_61_7, k141_18_351, k141_59_161, k141_6_107, k141_14_46, k141_34_2, k141_5_52, k141_6_189, k141_33_208, k141_18_343, k141_29_32, k141_18_43, k141_32_72, k141_32_58, k141_65_41, k141_18_67, k141_22_48, k141_50_5, k141_18_98, k141_32_61, k141_59_23, k141_22_89, k141_53_18, k141_59_63, k141_59_195, k141_45_21, k141_59_162, k141_18_344, k141_18_132, k141_18_29, k141_33_175, k141_40_6, k141_45_160, k141_6_58, k141_33_65, k141_5_57, k141_18_302, k141_22_65, k141_45_71, k141_59_36, k141_6_92, k141_18_158, k141_18_30